Cardiolipin Biosynthesis CL(a-13:0/i-16:0/i-18:0/i-12:0) (SMP0046766, PW047672)

Organism: Homo sapiens
Category: Disease

Steps:
1. NADH + Dihydroxyacetone phosphate + Hydrogen Ion => NAD + Glycerol 3-phosphate; catalysed by Glycerol-3-phosphate dehydrogenase [NAD(+)], cytoplasmic (GPD1)
2. Anteisotridecanoyl-CoA + Glycerol 3-phosphate => Coenzyme A + LPA(a-13:0/0:0); catalysed by Glycerol-3-phosphate acyltransferase 1, mitochondrial (GPAM)
3. Isohexadecanoyl-CoA + LPA(a-13:0/0:0) => Coenzyme A + PA(a-13:0/i-16:0); catalysed by 1-acyl-sn-glycerol-3-phosphate acyltransferase epsilon (AGPAT5)
4. Cytidine triphosphate + PA(a-13:0/i-16:0) => CDP-DG(a-13:0/i-16:0) + Pyrophosphate; catalysed by Phosphatidate cytidylyltransferase 2 (CDS2); EC 2.7.7.41
5. CDP-DG(a-13:0/i-16:0) + Glycerol 3-phosphate => Cytidine monophosphate + PGP(a-13:0/i-16:0); catalysed by CDP-diacylglycerol--glycerol-3-phosphate 3-phosphatidyltransferase, mitochondrial (PGS1); EC 2.7.8.5
6. Water + PGP(a-13:0/i-16:0) => Phosphate + PG(a-13:0/i-16:0); catalysed by Phosphatidylglycerophosphatase and protein-tyrosine phosphatase 1 (PTPMT1)
7. CDP-DG(i-18:0/i-12:0) + PG(a-13:0/i-16:0) => Cytidine monophosphate + CL(a-13:0/i-16:0/i-18:0/i-12:0); catalysed by Cardiolipin synthase (CRLS1)

Linked pathways:
Glycolysis via Dihydroxyacetone phosphate

Proteins:
Phosphatidate cytidylyltransferase 2 (CDS2, O95674); Cardiolipin synthase (CRLS1, Q9UJA2); CDP-diacylglycerol--glycerol-3-phosphate 3-phosphatidyltransferase, mitochondrial (PGS1, Q32NB8); Glycerol-3-phosphate acyltransferase 1, mitochondrial (GPAM, Q9HCL2); Glycerol-3-phosphate dehydrogenase [NAD(+)], cytoplasmic (GPD1, P21695); Phosphatidylglycerophosphatase and protein-tyrosine phosphatase 1 (PTPMT1, Q8WUK0); 1-acyl-sn-glycerol-3-phosphate acyltransferase epsilon (AGPAT5, Q9NUQ2)

Metabolites:
Anteisotridecanoyl-CoA; CDP-DG(a-13:0/i-16:0); CDP-DG(i-18:0/i-12:0); CL(a-13:0/i-16:0/i-18:0/i-12:0); Coenzyme A; Cytidine monophosphate; Cytidine triphosphate; Dihydroxyacetone phosphate; Glycerol 3-phosphate; Hydrogen Ion; Isohexadecanoyl-CoA; LPA(a-13:0/0:0); NAD; NADH; PA(a-13:0/i-16:0); PG(a-13:0/i-16:0); PGP(a-13:0/i-16:0); Phosphate; Pyrophosphate; Water

Description:
Cardiolipin (CL) is an important component of the inner mitochondrial membrane where it constitutes about 20% of the total lipid composition. It is essential for the optimal function of numerous enzymes that are involved in mitochondrial energy metabolism. (Wikipedia) Cardiolipin biosynthesis occurs mainly in the mitochondria, but there also exists an alternative synthesis route for CDP-diacylglycerol that takes place in the endoplasmic reticulum. This second route may supplement this pathway. All membrane-localized enzymes are coloured dark green in the image. First, dihydroxyacetone phosphate (or glycerone phosphate) from glycolysis is used by the cytosolic enzyme glycerol-3-phosphate dehydrogenase [NAD(+)] to synthesize sn-glycerol 3-phosphate. Second, the mitochondrial outer membrane enzyme glycerol-3-phosphate acyltransferase esterifies an acyl-group to the sn-1 position of sn-glycerol 3-phosphate to form 1-acyl-sn-glycerol 3-phosphate (lysophosphatidic acid or LPA). Third, the enzyme 1-acyl-sn-glycerol-3-phosphate acyltransferase converts LPA into phosphatidic acid (PA or 1,2-diacyl-sn-glycerol 3-phosphate) by esterifying an acyl-group to the sn-2 position of the glycerol backbone. PA is then transferred to the inner mitochondrial membrane to continue cardiolipin synthesis. Fourth, magnesium-dependent phosphatidate cytidylyltransferase catalyzes the conversion of PA into CDP-diacylglycerol. Fifth, CDP-diacylglycerol--glycerol-3-phosphate 3-phosphatidyltransferase synthesizes phosphatidylglycerophosphate (PGP). Sixth, phosphatidylglycerophosphatase and protein-tyrosine phosphatase dephosphorylates PGP to form phosphatidylglycerol (PG). Last, cardiolipin synthase catalyzes the synthesis of cardiolipin by transferring a phosphatidyl group from a second CDP-diacylglycerol to PG. It requires a divalent metal cation cofactor. Newly synthesized cardiolipins undergo remodeling, a process carried out by the enzyme tafazzin. A mutated tafazzin gene disrupts this post-synthetic remodeling and causes Barth syndrome (BTHS), an X-linked human disease (PMID: 16973164). BTHS patients seem to lack acyl specificity and consequently, many potential cardiolipin species can exist (PMID: 16226238).

References:
PMID 16678169, PMID 21173190, PMID 22409430, PMID 18238778, PMID 16460752, PMID 24549054, PMID 7772607, PMID 14702039, PMID 17974005